One subsystem of SRR9274708.asm1 (Gibbons-Lab/2021_microbiome_course_data), a genome-scale metabolic model of an organism or community that the file does not name: 4 reactions and 9 genes.
The model file names no subsystems; reactions are grouped by the subsystem or pathway that their identifiers have in BiGG, VMH, KEGG or MetaCyc, so a group may be only a fragment of its pathway.

- Dihydroxyacetone phosphate => Methylglyoxal + Phosphate in the cytosol. Methylglyoxal synthase (EC 4.2.3.3), encoded by k141_12_14 (can also be spontaneous).
- H+ + Methylglyoxal + Nicotinamide adenine dinucleotide phosphate - reduced => Acetol cytosol + Nicotinamide adenine dinucleotide phosphate in the cytosol. Aldose reductase (methylglyoxal) (EC 1.1.1.-), encoded by k141_17_192 or k141_17_194 or k141_19_20 or k141_19_55 or k141_41_24 or k141_4_1 or k141_58_65.
- H+ + Methylglyoxal + Nicotinamide adenine dinucleotide - reduced => D-Lactaldehyde + Nicotinamide adenine dinucleotide in the cytosol. D-Lactaldehyde:NAD+ 1-oxidoreductase (EC 1.1.1.78, 1.1.1.79), encoded by k141_4_1 or k141_58_65.
- H+ + D-Lactaldehyde + Nicotinamide adenine dinucleotide - reduced <=> (R)-Propane-1,2-diol + Nicotinamide adenine dinucleotide in the cytosol. Lacaldehyde reductase (R-propane-1,2-diol forming) (EC 1.1.1.77), encoded by k141_41_50 or k141_4_1.

Genes: k141_17_192, k141_17_194, k141_19_20, k141_19_55, k141_41_24, k141_4_1, k141_58_65, k141_41_50, k141_12_14

Subsystem: Methylglyoxal Metabolism